Pathway: Lipopolysaccharide biosynthesis - Enterobacteriaceae bacterium bta3-1
KEGG pathway ebb00540
Organism: Enterobacteriaceae bacterium bta3-1 (Prokaryotes > Bacteria > Enterobacteria > unclassified Enterobacteriaceae)
The steps and any description are KEGG's general ones. This genome's genes are matched to them by orthology.
Only part of this genome's gene assignments is listed here.
Class: Metabolism > Glycan biosynthesis and metabolism

## KDO2-lipid A biosynthesis, Raetz pathway, LpxL-LpxM type (module M00060, complete in this genome)
(1) UDP-N-acetyl-alpha-D-glucosamine => UDP-3-O-(3-hydroxytetradecanoyl)-N-acetylglucosamine. (3R)-3-Hydroxytetradecanoyl-[acyl-carrier protein] + UDP-N-acetyl-alpha-D-glucosamine <=> Acyl-carrier protein + UDP-3-O-(3-hydroxytetradecanoyl)-N-acetylglucosamine (R04567, EC 2.3.1.129). Catalysed by UDP-N-acetylglucosamine acyltransferase: F652_2466.
(2) UDP-3-O-(3-hydroxytetradecanoyl)-N-acetylglucosamine => UDP-3-O-(3-hydroxytetradecanoyl)-D-glucosamine. UDP-3-O-(3-hydroxytetradecanoyl)-N-acetylglucosamine + H2O <=> UDP-3-O-(3-hydroxytetradecanoyl)-D-glucosamine + Acetate (R04587, EC 3.5.1.108). Catalysed by UDP-3-O-[3-hydroxymyristoyl] N-acetylglucosamine deacetylase: F652_2570.
(3) UDP-3-O-(3-hydroxytetradecanoyl)-D-glucosamine => UDP-2,3-bis(3-hydroxytetradecanoyl)glucosamine. UDP-3-O-(3-hydroxytetradecanoyl)-D-glucosamine + (3R)-3-Hydroxytetradecanoyl-[acyl-carrier protein] <=> UDP-2,3-bis(3-hydroxytetradecanoyl)glucosamine + Acyl-carrier protein (R04550, EC 2.3.1.191). Catalysed by UDP-3-O-[3-hydroxymyristoyl] glucosamine N-acyltransferase: F652_2468.
(4) UDP-2,3-bis(3-hydroxytetradecanoyl)glucosamine => Lipid X. UDP-2,3-bis(3-hydroxytetradecanoyl)glucosamine + H2O <=> UMP + Lipid X (R04549, EC 3.6.1.54). Catalysed by UDP-2,3-diacylglucosamine hydrolase: F652_253.
(5) UDP-2,3-bis(3-hydroxytetradecanoyl)glucosamine + Lipid X => Lipid A disaccharide. UDP-2,3-bis(3-hydroxytetradecanoyl)glucosamine + Lipid X <=> UDP + Lipid A disaccharide (R04606, EC 2.4.1.182). Catalysed by lipid-A-disaccharide synthase: F652_2465.
(6) Lipid A disaccharide => 2,3,2'3'-Tetrakis(3-hydroxytetradecanoyl)-D-glucosaminyl-1,6-beta-D-glucosamine 1,4'-bisphosphate. ATP + Lipid A disaccharide <=> ADP + 2,3,2'3'-Tetrakis(3-hydroxytetradecanoyl)-D-glucosaminyl-1,6-beta-D-glucosamine 1,4'-bisphosphate (R04657, EC 2.7.1.130). Catalysed by tetraacyldisaccharide 4'-kinase: F652_702.
(7) 2,3,2'3'-Tetrakis(3-hydroxytetradecanoyl)-D-glucosaminyl-1,6-beta-D-glucosamine 1,4'-bisphosphate => 3-Deoxy-D-manno-octulosonyl-lipid IV(A). 2,3,2'3'-Tetrakis(3-hydroxytetradecanoyl)-D-glucosaminyl-1,6-beta-D-glucosamine 1,4'-bisphosphate + CMP-3-deoxy-D-manno-octulosonate <=> 3-Deoxy-D-manno-octulosonyl-lipid IV(A) + CMP (R04658, EC 2.4.99.12). Catalysed by 3-deoxy-D-manno-octulosonic-acid transferase: F652_3467.
(8) 3-Deoxy-D-manno-octulosonyl-lipid IV(A) => KDO2-lipid IVA. 3-Deoxy-D-manno-octulosonyl-lipid IV(A) + CMP-3-deoxy-D-manno-octulosonate <=> KDO2-lipid IVA + CMP (R05074, EC 2.4.99.13). Catalysed by 3-deoxy-D-manno-octulosonic-acid transferase: F652_3467.
(9) KDO2-lipid IVA => Lauroyl-KDO2-lipid IV(A). Dodecanoyl-[acyl-carrier protein] + KDO2-lipid IVA <=> Lauroyl-KDO2-lipid IV(A) + Acyl-carrier protein (R05146, EC 2.3.1.241). Catalysed by Kdo2-lipid IVA lauroyltransferase/acyltransferase: F652_4046.
(10) Lauroyl-KDO2-lipid IV(A) => KDO2-lipid A. Tetradecanoyl-[acp] + Lauroyl-KDO2-lipid IV(A) <=> KDO2-lipid A + Acyl-carrier protein (R05075, EC 2.3.1.243). Catalysed by lauroyl-Kdo2-lipid IVA myristoyltransferase: F652_1031.

## Further reactions
- 1-Dephospho-KDO2-lipid A => 1-PEtN-KDO2-lipid A. Phosphatidylethanolamine + 1-Dephospho-KDO2-lipid A <=> Diacylglycerol + 1-PEtN-KDO2-lipid A (R12202, EC 2.7.8.43). Catalysed by lipid A ethanolaminephosphotransferase: F652_1728.
- Undecaprenyl phosphate alpha-L-Ara4N + 2,3,2'3'-Tetrakis(3-hydroxytetradecanoyl)-D-glucosaminyl-1,6-beta-D-glucosamine 1,4'-bisphosphate => Lipid IIA. Undecaprenyl phosphate alpha-L-Ara4N + 2,3,2'3'-Tetrakis(3-hydroxytetradecanoyl)-D-glucosaminyl-1,6-beta-D-glucosamine 1,4'-bisphosphate <=> Lipid IIA + di-trans,poly-cis-Undecaprenyl phosphate (R09773, EC 2.4.2.43). Catalysed by 4-amino-4-deoxy-L-arabinose transferase: arnT (F652_1204).
- Lipid IIA => Lipid IIB. Palmitoylphosphatidylcholine + Lipid IIA <=> 2-Acyl-sn-glycero-3-phosphocholine + Lipid IIB (R12206, EC 2.3.1.251). Catalysed by lipid IVA palmitoyltransferase: F652_1438.
- 2,3,2'3'-Tetrakis(3-hydroxytetradecanoyl)-D-glucosaminyl-1,6-beta-D-glucosamine 1,4'-bisphosphate => Lipid IVB. Palmitoylphosphatidylcholine + 2,3,2'3'-Tetrakis(3-hydroxytetradecanoyl)-D-glucosaminyl-1,6-beta-D-glucosamine 1,4'-bisphosphate <=> 2-Acyl-sn-glycero-3-phosphocholine + Lipid IVB (R12187, EC 2.3.1.251). Catalysed by lipid IVA palmitoyltransferase: F652_1438.
- Undecaprenyl phosphate alpha-L-Ara4N + Lipid IVB => Lipid IIB. Undecaprenyl phosphate alpha-L-Ara4N + Lipid IVB <=> Lipid IIB + di-trans,poly-cis-Undecaprenyl phosphate (R12207, EC 2.4.2.43). Catalysed by 4-amino-4-deoxy-L-arabinose transferase: arnT.
- Deacyl-lipid IVA => Deacyl-lipid IVB. Palmitoylphosphatidylcholine + Deacyl-lipid IVA <=> 2-Acyl-sn-glycero-3-phosphocholine + Deacyl-lipid IVB (R12200, EC 2.3.1.251). Catalysed by lipid IVA palmitoyltransferase: F652_1438.
- KDO2-lipid IVA => (9Z)-Hexadec-9-enoyl-KDO2-lipid IV(A). Hexadecenoyl-[acyl-carrier protein] + KDO2-lipid IVA <=> (9Z)-Hexadec-9-enoyl-KDO2-lipid IV(A) + Acyl-carrier protein (R10906, EC 2.3.1.242). Catalysed by KDO2-lipid IV(A) palmitoleoyltransferase: F652_2355.
- (9Z)-Hexadec-9-enoyl-KDO2-lipid IV(A) => Palmitoleoyl-myristoyl-KDO2-lipid A. Tetradecanoyl-[acp] + (9Z)-Hexadec-9-enoyl-KDO2-lipid IV(A) <=> Palmitoleoyl-myristoyl-KDO2-lipid A + Acyl-carrier protein (R12197, EC 2.3.1.243). Catalysed by lauroyl-Kdo2-lipid IVA myristoyltransferase: F652_1031.
- Undecaprenyl phosphate alpha-L-Ara4N + KDO2-lipid A => alpha-Kdo-(2->4)-alpha-Kdo-(2->6)-[4-P-L-Ara4N]-lipid A. KDO2-lipid A + Undecaprenyl phosphate alpha-L-Ara4N <=> alpha-Kdo-(2->4)-alpha-Kdo-(2->6)-[4-P-L-Ara4N]-lipid A + di-trans,poly-cis-Undecaprenyl phosphate (R09781, EC 2.4.2.43). Catalysed by 4-amino-4-deoxy-L-arabinose transferase: arnT.
- KDO2-lipid A => PEtN-KDO2-lipid A. Phosphatidylethanolamine + KDO2-lipid A <=> 1,2-Diacyl-sn-glycerol + PEtN-KDO2-lipid A (R11204, EC 2.7.8.42). Catalysed by KDO II ethanolaminephosphotransferase: F652_3183.
- KDO2-lipid A => KDO2-lipid A 1-(2-aminoethyl diphosphate). Phosphatidylethanolamine + KDO2-lipid A <=> Diacylglycerol + KDO2-lipid A 1-(2-aminoethyl diphosphate) (R11555, EC 2.7.8.43). Catalysed by lipid A ethanolaminephosphotransferase: F652_1728.
- KDO2-lipid A 1-(2-aminoethyl diphosphate) => KDO2-lipid A 1,4'-bis(2-aminoethyl diphosphate). Phosphatidylethanolamine + KDO2-lipid A 1-(2-aminoethyl diphosphate) <=> Diacylglycerol + KDO2-lipid A 1,4'-bis(2-aminoethyl diphosphate) (R11557, EC 2.7.8.43). Catalysed by lipid A ethanolaminephosphotransferase: F652_1728.
- KDO2-lipid A => C16-KDO2-lipid A. Palmitoylphosphatidylcholine + KDO2-lipid A <=> 2-Acyl-sn-glycero-3-phosphocholine + C16-KDO2-lipid A (R12211, EC 2.3.1.251). Catalysed by lipid IVA palmitoyltransferase: F652_1438.
- Octadecanoyl-[acyl-carrier protein] + H. pylori KDO2-lipid IVA <=> Stearoyl-KDO2-lipid IVA + Acyl-carrier protein (R12193, EC 2.3.1.-). Catalysed by Kdo2-lipid IVA lauroyltransferase/acyltransferase: F652_4046.
- 3-Deoxy-D-manno-octulosonyl-lipid IV(A) + CMP-3-deoxy-D-manno-octulosonate <=> Di[3-deoxy-D-manno-octulosonyl]-lipid IV(A) + CMP (R06285, EC 2.4.99.13). Catalysed by 3-deoxy-D-manno-octulosonic-acid transferase: F652_3467.

## Other genes on the map
- F652_3476: lipopolysaccharide heptosyltransferase I [K02841; EC 2.4.99.23]
- F652_3477: lipopolysaccharide heptosyltransferase II [K02843; EC 2.4.99.24]
- waaG (F652_3469): UDP-glucose:(heptosyl)LPS alpha-1,3-glucosyltransferase [K02844; EC 2.4.1.-]
- F652_3475: O-antigen ligase [K02847; EC 2.4.99.26]
- waaP (F652_3470): lipopolysaccharide core heptose(I) kinase [K02848; EC 2.7.1.235]
- F652_3468: lipopolysaccharide heptosyltransferase III [K02849; EC 2.4.99.25]
- rfaY (F652_3472): heptose II phosphotransferase [K02850; EC 2.7.1.-]
- F652_3471: UDP-glucose:(glucosyl)LPS alpha-1,3-glucosyltransferase [K03275; EC 2.4.1.-]
- rfaZ (F652_3473): KDO transferase III [K12981; EC 2.4.99.-]
- F652_3517: heptose-I-phosphate ethanolaminephosphotransferase [K19353; EC 2.7.8.-]

## Modules complete in this genome
- KDO2-lipid A biosynthesis, Raetz pathway, LpxL-LpxM type (M00060)
